MIT1002_2OrMore_SEED_model (C-CoMP-STC/GEM-mit1002): Citrate cycle (TCA cycle)
Organism: Alteromonas macleodii
14 reactions and 14 genes.
The model file names no subsystems; reactions are grouped by the subsystem or pathway that their identifiers have in BiGG, VMH, KEGG or MetaCyc, so a group may be only a fragment of its pathway.

1. (S)-malate:NAD+ oxidoreductase (rxn00248_c0), EC 1.1.1.299, 1.1.1.37
   NAD + L-Malate <=> NADH + Oxaloacetate + H+  (cytosol_0)
   Genes: MIT1002_03492

2. acetyl CoA oxaloacetate C acetyltransferase thioester hydrolysing (rxn00256_c0), EC 2.3.3.1, 2.3.3.16, 2.3.3.3
   H2O + Acetyl-CoA + Oxaloacetate => CoA + H+ + Citrate  (cytosol_0)
   Genes: MIT1002_01943

3. citrate hydro lyase cis aconitate forming (rxn00974_c0), EC 4.2.1.3, 4.2.1.4
   Citrate <=> H2O + cis-Aconitate  (cytosol_0)
   Genes: MIT1002_00774 or MIT1002_00768 or MIT1002_00380

4. isocitrate hydro lyase cis aconitate forming (rxn01388_c0), EC 4.2.1.3
   Isocitrate <=> H2O + cis-Aconitate  (cytosol_0)
   Genes: MIT1002_00774 or MIT1002_00768 or MIT1002_00380

5. isocitrate hydro lyase cis aconitate forming (rxn15280_c0), EC 4.2.1.3
   D-threo-Isocitric acid <=> H2O + cis-Aconitate  (cytosol_0)
   Genes: MIT1002_00768 or MIT1002_00774 or MIT1002_00380

6. Succinate:CoA ligase (ADP-forming) (rxn00285_c0), EC 6.2.1.5
   ATP + CoA + Succinate <=> ADP + Phosphate + Succinyl-CoA  (cytosol_0)
   Genes: MIT1002_01950 or MIT1002_01951

7. succinyl-CoA:enzyme N6-(dihydrolipoyl)lysine S-succinyltransferase (rxn01872_c0), EC 2.3.1.61
   Succinyl-CoA + Dihydrolipoamide <=> CoA + S-Succinyldihydrolipoamide  (cytosol_0)
   Genes: MIT1002_01949

8. 3-Carboxy-1-hydroxypropyl-ThPP:lipoamde (rxn02376_c0), EC 1.2.4.2
   Lipoamide + 3-Carboxy-1-hydroxypropyl-ThPP <=> TPP + S-Succinyldihydrolipoamide  (cytosol_0)
   Genes: MIT1002_01948

9. 2-Oxoglutarate:Thiamin diphosphate 2-oxidoreductase(decarboxylating (rxn00441_c0), EC 1.2.4.2
   2-Oxoglutarate + TPP + H+ => CO2 + 3-Carboxy-1-hydroxypropyl-ThPP  (cytosol_0)
   Genes: MIT1002_01948

10. Isocitrate:NAD+ oxidoreductase (decarboxylating) (rxn00505_c0), EC 1.1.1.286, 1.1.1.41
   NAD + Isocitrate => NADH + CO2 + 2-Oxoglutarate  (cytosol_0)
   Genes: MIT1002_00983

11. S malate hydro lyase fumarate forming (rxn00799_c0), EC 4.2.1.2
   L-Malate <=> H2O + Fumarate  (cytosol_0)
   Genes: MIT1002_03167 or MIT1002_02009

12. Succinate:ubiquinone oxidoreductase (rxn06109_c0), EC 1.3.5.1
   Succinate + Q <=> Fumarate + QH2  (cytosol_0)
   Genes: MIT1002_01947 or MIT1002_01946

13. Isocitrate:NADP+ oxidoreductase (decarboxylating) (rxn01387_c0), EC 1.1.1.42
   NADP + Isocitrate <=> NADPH + H+ + Oxalosuccinate  (cytosol_0)
   Genes: MIT1002_00983

14. oxalosuccinate carboxy lyase 2 oxoglutarate forming (rxn00199_c0), EC 1.1.1.42, 4.1.1.-
   H+ + Oxalosuccinate => CO2 + 2-Oxoglutarate  (cytosol_0)
   Genes: MIT1002_00983